Path2Models BMID000000141861: Glycine, serine and threonine metabolism
Organism: Mycoplasma mobile (strain ATCC 43663 / 163K / NCTC 11711)
7 reactions and 9 genes.
The model assigns no subsystems; reactions are grouped by the KEGG pathway of their KEGG reaction, so a group may be only a fragment of its pathway. Arrows are two-way because the pipeline did not curate directions.

reaction | equation | compartment | EC | gene rule | PMID
2-Phospho-D-glycerate 2,3-phosphomutase | 3-phospho-D-glycerate <=> 2-phospho-D-glycerate | intracellular | 5.4.2.1, 5.4.2.4 | MMOB3310 or MetaCyc_GH6Y_345_MONOMER | -
Acetyl-CoA:glycine C-acetyltransferase | H(+) + CoA + L-2-amino-3-oxobutanoate <=> acetyl-CoA(4-) + glycine | intracellular | 2.3.1.29, 2.3.1.37 | MMOB5780 or MetaCyc_GH6Y_611_MONOMER | -
5,10-Methylenetetrahydrofolate:glycine hydroxymethyltransferase | (6R)-5,10-methylenetetrahydrofolate + H2O + glycine <=> L-serine + (6S)-5,6,7,8-tetrahydrofolate | intracellular | 2.1.2.1 | MMOB4710 or MetaCyc_GH6Y_500_MONOMER | -
L-Serine:glyoxylate aminotransferase | L-serine + glyoxylate <=> glycine + 3-hydroxypyruvate | intracellular | 2.6.1.45 | MMOB4710 | -
S-aminomethyldihydrolipoylprotein:(6S)-tetrahydrofolate aminomethyltransferase (ammonia-forming) | NH4(+) + dihydrolipoylprotein + (6R)-5,10-methylenetetrahydrofolate <=> (6S)-5,6,7,8-tetrahydrofolate + S(8)-aminomethyldihydrolipoylprotein | intracellular | 2.1.2.10 | MMOB4710 | -
dihydrolipoylprotein:NAD+ oxidoreductase | H(+) + NADH(2-) + lipoylprotein <=> dihydrolipoylprotein + NAD(+) | intracellular | 1.8.1.4 | MMOB1750 or MMOB5800 | -
L-threonine:NAD+ oxidoreductase | 2 H(+) + NADH(2-) + L-2-amino-3-oxobutanoate <=> L-threonine zwitterion + NAD(+) | intracellular | 1.1.1.103 | MetaCyc_GH6Y_612_MONOMER | -

Genes: MMOB3310, MetaCyc_GH6Y_345_MONOMER, MMOB4710, MetaCyc_GH6Y_500_MONOMER, MMOB5780, MetaCyc_GH6Y_611_MONOMER, MMOB1750, MMOB5800, MetaCyc_GH6Y_612_MONOMER